A KEGG organism pathway
Organism: Vibrio vulnificus YJ016 (Prokaryotes > Bacteria > other Gammaproteobacteria > Vibrio)
Genes are placed on KEGG's reference pathway by orthology. The organism may not use every step.

Reaction sequence 1
Step 1: Phosphatidate => CDP-diacylglycerol. CTP + Phosphatidate <=> Diphosphate + CDP-diacylglycerol (R01799, EC 2.7.7.41). Catalysed by phosphatidate cytidylyltransferase: VV2552.
Step 2: CDP-diacylglycerol => Phosphatidylserine. CDP-diacylglycerol + L-Serine <=> CMP + Phosphatidylserine (R01800, EC 2.7.8.8). Catalysed by CDP-diacylglycerol---serine O-phosphatidyltransferase: VV3172.
Step 3: Phosphatidylserine => Phosphatidylethanolamine. Phosphatidylserine <=> Phosphatidylethanolamine + CO2 (R02055, EC 4.1.1.65). Catalysed by phosphatidylserine decarboxylase: VV3079.

Further reactions
  1,2-Diacyl-sn-glycerol => Phosphatidate. ATP + 1,2-Diacyl-sn-glycerol <=> ADP + Phosphatidate (R02240, EC 2.7.1.107). Catalysed by diacylglycerol kinase (ATP): VVA0247, VV0296.
  Phosphatidylcholine => 1-Acyl-sn-glycero-3-phosphocholine. Phosphatidylcholine + H2O <=> 1-Acyl-sn-glycero-3-phosphocholine + Fatty acid (R01315, EC 3.1.1.4). Catalysed by phospholipase A1/A2: VV1466.
  Phosphatidylcholine => 2-Acyl-sn-glycero-3-phosphocholine. Phosphatidylcholine + H2O <=> 2-Acyl-sn-glycero-3-phosphocholine + Fatty acid (R01316, EC 3.1.1.32). Catalysed by phospholipase A1/A2: VV1466.
  sn-Glycero-3-phosphocholine => sn-Glycerol 3-phosphate + Choline. sn-Glycero-3-phosphocholine + H2O <=> Choline + sn-Glycerol 3-phosphate (R01030, EC 3.1.4.46). Catalysed by glycerophosphoryl diester phosphodiesterase: VVA0967, VV1507.
  sn-Glycerol 3-phosphate <=> Glycerone phosphate. sn-Glycerol 3-phosphate + NAD+ <=> Glycerone phosphate + NADH + H+ (R00842, EC 1.1.1.94). Catalysed by glycerol-3-phosphate dehydrogenase (NAD(P)+): VV3087.
  1-Acyl-sn-glycerol 3-phosphate => Phosphatidate. Phosphatidate + CoA <=> 1-Acyl-sn-glycerol 3-phosphate + Acyl-CoA (R02241, EC 2.3.1.51). Catalysed by 1-acyl-sn-glycerol-3-phosphate acyltransferase: VV0462, VV1561.
  sn-Glycerol 3-phosphate <=> Glycerone phosphate. sn-Glycerol 3-phosphate + NADP+ <=> Glycerone phosphate + NADPH + H+ (R00844, EC 1.1.1.94). Catalysed by glycerol-3-phosphate dehydrogenase (NAD(P)+): VV3087.
  sn-Glycerol 3-phosphate <=> Glycerone phosphate. sn-Glycerol 3-phosphate + FAD <=> Glycerone phosphate + FADH2 (R00848, EC 1.1.5.3). Catalysed by glycerol-3-phosphate dehydrogenase: VV2626, VVA0519; glycerol-3-phosphate dehydrogenase subunit B: VVA0520; glycerol-3-phosphate dehydrogenase subunit C: VVA0521.
  sn-Glycerol 3-phosphate => 1-Acyl-sn-glycerol 3-phosphate. sn-Glycerol 3-phosphate + Acyl-CoA <=> 1-Acyl-sn-glycerol 3-phosphate + CoA (R00851, EC 2.3.1.15). Catalysed by glycerol-3-phosphate O-acyltransferase: VV0122.
  sn-Glycerol 3-phosphate => 1-Acyl-sn-glycerol 3-phosphate. Acyl phosphate + sn-Glycerol 3-phosphate <=> 1-Acyl-sn-glycerol 3-phosphate + Orthophosphate (R12241, EC 2.3.1.275). Catalysed by acyl phosphate:glycerol-3-phosphate acyltransferase: VV0567.
  Phosphatidylserine => 2-Acyl-sn-glycero-3-phosphoserine. Phosphatidylserine + H2O <=> 2-Acyl-sn-glycero-3-phosphoserine + Fatty acid (R04034, EC 3.1.1.32). Catalysed by phospholipase A1/A2: VV1466.
  Phosphatidylethanolamine => 1-Acyl-sn-glycero-3-phosphoethanolamine. Phosphatidylethanolamine + H2O <=> 1-Acyl-sn-glycero-3-phosphoethanolamine + Fatty acid (R02053, EC 3.1.1.4). Catalysed by phospholipase A1/A2: VV1466.
  sn-Glycero-3-phosphoethanolamine => Ethanolamine + sn-Glycerol 3-phosphate. sn-Glycero-3-phosphoethanolamine + H2O <=> Ethanolamine + sn-Glycerol 3-phosphate (R01470, EC 3.1.4.46). Catalysed by glycerophosphoryl diester phosphodiesterase: VVA0967, VV1507.
  Phosphatidylethanolamine => 2-Acyl-sn-glycero-3-phosphoethanolamine. Phosphatidylethanolamine + H2O <=> 2-Acyl-sn-glycero-3-phosphoethanolamine + Fatty acid (R02054, EC 3.1.1.32). Catalysed by phospholipase A1/A2: VV1466.
  CDP-diacylglycerol => Phosphatidylglycerophosphate. CDP-diacylglycerol + sn-Glycerol 3-phosphate <=> CMP + Phosphatidylglycerophosphate (R01801, EC 2.7.8.5). Catalysed by CDP-diacylglycerol---glycerol-3-phosphate 3-phosphatidyltransferase: VV1235.
  Phosphatidylglycerophosphate => Phosphatidylglycerol. Phosphatidylglycerophosphate + H2O <=> Phosphatidylglycerol + Orthophosphate (R02029, EC 3.1.3.27). Catalysed by phosphatidylglycerophosphatase A: VV0867; phosphatidylglycerophosphatase B: VVA0266; phosphatidylglycerophosphatase C: VVA0090.
  Phosphatidylglycerol => Cardiolipin. 2 Phosphatidylglycerol <=> Cardiolipin + Glycerol (R07390, EC 2.7.8.-). Catalysed by cardiolipin synthase A/B: VV1400.
  Phosphatidylglycerol => Cardiolipin. Phosphatidylglycerol + Phosphatidylethanolamine <=> Cardiolipin + Ethanolamine (R11062, EC 2.7.8.-). Catalysed by cardiolipin synthase C: VV1159.

Other genes on the map
  VV0096: lysophospholipase [K01048; EC 3.1.1.5]

Name of this pathway: Glycerophospholipid metabolism - Vibrio vulnificus YJ016
KEGG pathway vvy00564
Class: Metabolism > Lipid metabolism

Modules complete in this genome
  Phosphatidylethanolamine (PE) biosynthesis, PA => PS => PE (M00093)
